One subsystem of Pseudomonas putida KT2440 (brsynth/rptools), a genome-scale metabolic model of Pseudomonas putida KT2440: 2 reactions.

1. RF9008590
   choline [periplasmic space] ⇌ choline [extracellular region]

Boundary reactions, extracellular region, leaves the system: choline.

Subsystem: metacyc:type IV lipoteichoic acid biosynthesis (S. pneumoniae)